Microbial metabolism in diverse environments - Caldicellulosiruptor saccharolyticus
KEGG pathway csc01120
Organism: Caldicellulosiruptor saccharolyticus (Prokaryotes > Bacteria > other Bacillota > Caldicellulosiruptor)
Projected from a reference pathway through KEGG orthologs, so not all of it need apply to this organism.
Class: Pathway map

Pentose phosphate pathway, non-oxidative phase, fructose-6P => ribose-5P (module M00007, complete in this genome):
(1) D-Fructose 6-phosphate + D-Glyceraldehyde 3-phosphate <=> D-Erythrose 4-phosphate + D-Xylulose 5-phosphate (R01067, EC 2.2.1.1). Catalysed by transketolase: Csac_1351, Csac_1352.
(2) D-Erythrose 4-phosphate + D-Fructose 6-phosphate <=> Sedoheptulose 7-phosphate + D-Glyceraldehyde 3-phosphate. Sedoheptulose 7-phosphate + D-Glyceraldehyde 3-phosphate <=> D-Erythrose 4-phosphate + D-Fructose 6-phosphate (R08575, EC 2.2.1.2). Catalysed by transaldolase: Csac_2036.
(3) Sedoheptulose 7-phosphate + D-Glyceraldehyde 3-phosphate <=> D-Ribose 5-phosphate + D-Xylulose 5-phosphate (R01641, EC 2.2.1.1). Catalysed by transketolase: Csac_1351, Csac_1352.
(4) D-Xylulose 5-phosphate <=> D-Ribulose 5-phosphate. D-Ribulose 5-phosphate <=> D-Xylulose 5-phosphate (R01529, EC 5.1.3.1). Catalysed by ribulose-phosphate 3-epimerase: Csac_2074.
(5) D-Ribulose 5-phosphate <=> D-Ribose 5-phosphate. D-Ribose 5-phosphate <=> D-Ribulose 5-phosphate (R01056, EC 5.3.1.6). Catalysed by ribose 5-phosphate isomerase B: Csac_1200.

Phosphate acetyltransferase-acetate kinase pathway, acetyl-CoA => acetate (module M00579, complete in this genome):
(1) Acetyl-CoA <=> Acetyl phosphate. Acetyl-CoA + Orthophosphate <=> CoA + Acetyl phosphate (R00230, EC 2.3.1.8). Catalysed by phosphate acetyltransferase: Csac_2041.
(2) Acetyl phosphate <=> Acetate. ATP + Acetate <=> ADP + Acetyl phosphate (R00315, EC 2.7.2.1). Catalysed by acetate kinase: Csac_2040.

Reductive pentose phosphate cycle (Calvin cycle) (module M00165, partly present):
(1) CO2 + D-Ribulose 1,5-bisphosphate <=> 3-Phospho-D-glycerate. Reaction R00024. No gene is listed for this step.
(2) 3-Phospho-D-glycerate <=> 3-Phospho-D-glyceroyl phosphate. ATP + 3-Phospho-D-glycerate <=> ADP + 3-Phospho-D-glyceroyl phosphate (R01512, EC 2.7.2.3). Catalysed by phosphoglycerate kinase: Csac_1952.
(3) 3-Phospho-D-glyceroyl phosphate <=> D-Glyceraldehyde 3-phosphate. D-Glyceraldehyde 3-phosphate + Orthophosphate + NAD+ <=> 3-Phospho-D-glyceroyl phosphate + NADH + H+ (R01061, EC 1.2.1.12). Catalysed by glyceraldehyde 3-phosphate dehydrogenase (phosphorylating): Csac_1953.
(4) D-Glyceraldehyde 3-phosphate <=> Glycerone phosphate (R01015, EC 5.3.1.1). Catalysed by triosephosphate isomerase (TIM): Csac_1952.
(5) D-Glyceraldehyde 3-phosphate + Glycerone phosphate <=> D-Fructose 1,6-bisphosphate. D-Fructose 1,6-bisphosphate <=> Glycerone phosphate + D-Glyceraldehyde 3-phosphate (R01068, EC 4.1.2.13). Catalysed by fructose-bisphosphate aldolase, class II: Csac_0349, Csac_1189.
(6) D-Fructose 1,6-bisphosphate <=> D-Fructose 6-phosphate. Reaction R00762. No gene is listed for this step.
(7) D-Fructose 6-phosphate + D-Glyceraldehyde 3-phosphate <=> D-Erythrose 4-phosphate + D-Xylulose 5-phosphate. Reaction R01067 (Csac_1351, Csac_1352), as in step 1 of module M00007.
(8) D-Erythrose 4-phosphate + Glycerone phosphate <=> Sedoheptulose 1,7-bisphosphate. Sedoheptulose 1,7-bisphosphate <=> Glycerone phosphate + D-Erythrose 4-phosphate (R01829, EC 4.1.2.13). Catalysed by fructose-bisphosphate aldolase, class II: Csac_0349, Csac_1189.
(9) From the product of step 7: D-Erythrose 4-phosphate + D-Fructose 6-phosphate <=> Sedoheptulose 7-phosphate + D-Glyceraldehyde 3-phosphate. Reaction R08575 (Csac_2036), as in step 2 of module M00007.
(10) From the product of step 8: Sedoheptulose 1,7-bisphosphate <=> Sedoheptulose 7-phosphate. Reaction R01845. No gene is listed for this step.
(11) Sedoheptulose 7-phosphate + D-Glyceraldehyde 3-phosphate <=> D-Ribose 5-phosphate + D-Xylulose 5-phosphate. Reaction R01641 (Csac_1351, Csac_1352), as in step 3 of module M00007.
(12) D-Ribose 5-phosphate <=> D-Ribulose 5-phosphate. Reaction R01056 (Csac_1200), as in step 5 of module M00007.
(13) From the product of step 11: D-Xylulose 5-phosphate <=> D-Ribulose 5-phosphate. Reaction R01529 (Csac_2074), as in step 4 of module M00007.
(14) D-Ribulose 5-phosphate <=> D-Ribulose 1,5-bisphosphate. Reaction R01523. No gene is listed for this step.

Pentose phosphate pathway (Pentose phosphate cycle) (module M00004, partly present):
(1) beta-D-Glucose 6-phosphate <=> D-Glucono-1,5-lactone 6-phosphate. Reaction R02736 or R10907. No gene is listed for this step.
(2) D-Glucono-1,5-lactone 6-phosphate <=> 6-Phospho-D-gluconate. Reaction R02035. No gene is listed for this step.
(3) 6-Phospho-D-gluconate <=> D-Ribulose 5-phosphate. Reaction R01528 or R10221. No gene is listed for this step.
(4) D-Ribulose 5-phosphate <=> D-Xylulose 5-phosphate. Reaction R01529 (Csac_2074), as in step 4 of module M00007.
(5) From the product of step 3: D-Ribulose 5-phosphate <=> D-Ribose 5-phosphate. Reaction R01056 (Csac_1200), as in step 5 of module M00007.
(6) D-Ribose 5-phosphate + D-Xylulose 5-phosphate <=> Sedoheptulose 7-phosphate + D-Glyceraldehyde 3-phosphate. Reaction R01641 (Csac_1351, Csac_1352), as in step 3 of module M00007.
(7) Sedoheptulose 7-phosphate + D-Glyceraldehyde 3-phosphate <=> D-Erythrose 4-phosphate + D-Fructose 6-phosphate. Reaction R08575 (Csac_2036), as in step 2 of module M00007.
(8) D-Erythrose 4-phosphate + D-Xylulose 5-phosphate <=> D-Fructose 6-phosphate + D-Glyceraldehyde 3-phosphate. Reaction R01067 (Csac_1351, Csac_1352), as in step 1 of module M00007.
(9) D-Fructose 6-phosphate <=> alpha-D-Glucose 6-phosphate. alpha-D-Glucose 6-phosphate <=> D-Fructose 6-phosphate (R13199, EC 5.3.1.9). Catalysed by glucose/mannose-6-phosphate isomerase: Csac_1187.
(10) alpha-D-Glucose 6-phosphate <=> beta-D-Glucose 6-phosphate (R02739, EC 5.3.1.9). Catalysed by glucose/mannose-6-phosphate isomerase: Csac_1187.

Reductive acetyl-CoA pathway (Wood-Ljungdahl pathway) (module M00377, partly present):
(1) CO2 <=> CO. CO + H2O + 2 Oxidized ferredoxin <=> CO2 + 2 Reduced ferredoxin + 2 H+ (R07157, EC 1.2.7.4). Catalysed by anaerobic carbon-monoxide dehydrogenase iron sulfur subunit: Csac_0401, Csac_0545, Csac_0579, Csac_0968; anaerobic carbon-monoxide dehydrogenase catalytic subunit: Csac_0400.
(2) From the substrate of step 1: CO2 <=> Formate. Reaction R00134 or R12754. No gene is listed for this step.
(3) Formate + Tetrahydrofolate <=> 10-Formyltetrahydrofolate. Tetrahydrofolate + Formate + ATP <=> ADP + Orthophosphate + 10-Formyltetrahydrofolate (R00943, EC 6.3.4.3). Catalysed by formate--tetrahydrofolate ligase: Csac_1224.
(4) 10-Formyltetrahydrofolate <=> 5,10-Methenyltetrahydrofolate. 5,10-Methenyltetrahydrofolate + H2O <=> 10-Formyltetrahydrofolate + H+ (R01655, EC 3.5.4.9). Catalysed by methylenetetrahydrofolate dehydrogenase (NADP+) / methenyltetrahydrofolate cyclohydrolase: Csac_2142.
(5) 5,10-Methenyltetrahydrofolate <=> 5,10-Methylenetetrahydrofolate. 5,10-Methylenetetrahydrofolate + NADP+ <=> 5,10-Methenyltetrahydrofolate + NADPH (R01220, EC 1.5.1.5). Catalysed by methylenetetrahydrofolate dehydrogenase (NADP+) / methenyltetrahydrofolate cyclohydrolase: Csac_2142.
(6) 5,10-Methylenetetrahydrofolate <=> 5-Methyltetrahydrofolate. 5-Methyltetrahydrofolate + NAD+ <=> 5,10-Methylenetetrahydrofolate + NADH + H+ (R07168, EC 1.5.1.54). Catalysed by methionine synthase / methylenetetrahydrofolate reductase (NADH): Csac_1165.
(7) CO + 5-Methyltetrahydrofolate <=> Tetrahydrofolate + Acetyl-CoA. 5-Methyltetrahydrofolate + Co(I) corrinoid protein + H+ <=> Methyl-Co(III) corrinoid protein + Tetrahydrofolate (R02289, EC 2.1.1.258). Catalysed by 5-methyltetrahydrofolate corrinoid/iron sulfur protein methyltransferase: Csac_0898. Then: Acetyl-CoA + Co(I) corrinoid protein + H+ <=> CO + Methyl-Co(III) corrinoid protein + CoA (R08433). No gene is listed for this reaction. Alternatively: Tetrahydrofolate + Acetyl-CoA <=> 5-Methyltetrahydrofolate + CoA + CO (R10243, EC 2.1.1.258). Catalysed by 5-methyltetrahydrofolate corrinoid/iron sulfur protein methyltransferase: Csac_0898.

Semi-phosphorylative Entner-Doudoroff pathway, gluconate => glycerate-3P (module M00308, partly present):
(1) D-Gluconic acid <=> 2-Dehydro-3-deoxy-D-gluconate. Reaction R01538. No gene is listed for this step.
(2) 2-Dehydro-3-deoxy-D-gluconate <=> 2-Dehydro-3-deoxy-6-phospho-D-gluconate. ATP + 2-Dehydro-3-deoxy-D-gluconate <=> ADP + 2-Dehydro-3-deoxy-6-phospho-D-gluconate (R01541, EC 2.7.1.45). Catalysed by 2-dehydro-3-deoxygluconokinase: Csac_0355, Csac_2720.
(3) 2-Dehydro-3-deoxy-6-phospho-D-gluconate <=> D-Glyceraldehyde 3-phosphate + Pyruvate (R05605, EC 4.1.2.14). Catalysed by 2-dehydro-3-deoxyphosphogluconate aldolase / (4S)-4-hydroxy-2-oxoglutarate aldolase: Csac_0354.
(4) D-Glyceraldehyde 3-phosphate <=> 3-Phospho-D-glyceroyl phosphate. Reaction R01061 (Csac_1953), as in step 3 of module M00165.
(5) 3-Phospho-D-glyceroyl phosphate <=> 3-Phospho-D-glycerate. Reaction R01512 (Csac_1952), as in step 2 of module M00165.

Further reactions:
  Fumarate <=> (S)-Malate. (S)-Malate <=> Fumarate + H2O (R01082, EC 4.2.1.2). Catalysed by fumarate hydratase subunit alpha: Csac_2759; fumarate hydratase subunit beta: Csac_0738.
  Acetyl-CoA <=> Pyruvate. 2 Reduced ferredoxin + Acetyl-CoA + CO2 + 2 H+ <=> 2 Oxidized ferredoxin + Pyruvate + CoA (R01196, EC 1.2.7.1, 1.2.7.11). Catalysed by pyruvate ferredoxin oxidoreductase alpha subunit: Csac_1460, Csac_2248; pyruvate ferredoxin oxidoreductase beta subunit: Csac_1461; pyruvate ferredoxin oxidoreductase delta subunit: Csac_1459; pyruvate ferredoxin oxidoreductase gamma subunit: Csac_1458, Csac_2249; 2-oxoglutarate/2-oxoacid ferredoxin oxidoreductase subunit alpha: Csac_1549; 2-oxoglutarate/2-oxoacid ferredoxin oxidoreductase subunit beta: Csac_1550.
  Pyruvate <=> Phosphoenolpyruvate. ATP + Pyruvate + Orthophosphate <=> AMP + Phosphoenolpyruvate + Diphosphate (R00206, EC 2.7.9.1). Catalysed by pyruvate, orthophosphate dikinase: Csac_1955.
  Succinyl-CoA <=> 2-Oxoglutarate. 2 Reduced ferredoxin + Succinyl-CoA + CO2 + 2 H+ <=> 2 Oxidized ferredoxin + 2-Oxoglutarate + CoA (R01197, EC 1.2.7.11, 1.2.7.3). Catalysed by 2-oxoglutarate/2-oxoacid ferredoxin oxidoreductase subunit alpha: Csac_1549; 2-oxoglutarate/2-oxoacid ferredoxin oxidoreductase subunit beta: Csac_1550; 2-oxoglutarate ferredoxin oxidoreductase subunit delta: Csac_1548; 2-oxoglutarate ferredoxin oxidoreductase subunit gamma: Csac_1551.
  Isocitrate <=> cis-Aconitate. Isocitrate <=> cis-Aconitate + H2O (R01900, EC 4.2.1.3). Catalysed by aconitate hydratase: Csac_0750.
  cis-Aconitate <=> Citrate. Citrate <=> cis-Aconitate + H2O (R01325, EC 4.2.1.3). Catalysed by aconitate hydratase: Csac_0750.
  Oxaloacetate + Acetyl-CoA <=> Citrate. Citrate + CoA <=> Acetyl-CoA + H2O + Oxaloacetate (R00351, EC 2.3.3.3). Catalysed by citrate (Re)-synthase: Csac_0724, Csac_0746, Csac_2456.
  Glycine <=> L-Serine. 5,10-Methylenetetrahydrofolate + Glycine + H2O <=> Tetrahydrofolate + L-Serine (R00945, EC 2.1.2.1). Catalysed by glycine hydroxymethyltransferase: Csac_2061.
  Hydroxypyruvate <=> D-Glycerate. D-Glycerate + NAD+ <=> Hydroxypyruvate + NADH + H+ (R01388, EC 1.1.1.26). Catalysed by glyoxylate reductase: Csac_0351.
  D-Glycerate <=> 2-Phospho-D-glycerate. D-Glycerate + ATP <=> 2-Phospho-D-glycerate + ADP (R08572, EC 2.7.1.165). Catalysed by glycerate 2-kinase: Csac_1341.
  2-Phospho-D-glycerate <=> Phosphoenolpyruvate. 2-Phospho-D-glycerate <=> Phosphoenolpyruvate + H2O (R00658, EC 4.2.1.11). Catalysed by enolase 1/2/3: Csac_1950.
  Phenylacetic acid <=> Phenylacetyl-CoA. ATP + Phenylacetic acid + CoA <=> AMP + Diphosphate + Phenylacetyl-CoA (R02539, EC 6.2.1.30). Catalysed by phenylacetate-CoA ligase: Csac_2051, Csac_2054, Csac_2114.
  CO2 <=> Formylmethanofuran. Formylmethanofuran + 2 Oxidized ferredoxin + H2O <=> Methanofuran + 2 Reduced ferredoxin + CO2 + 2 H+ (R03015, EC 1.2.7.12). Catalysed by formylmethanofuran dehydrogenase subunit E: Csac_0177.
  (2R)-O-Phospho-3-sulfolactate <=> (2R)-3-Sulfolactate. (2R)-O-Phospho-3-sulfolactate + H2O <=> (2R)-3-Sulfolactate + Orthophosphate (R05789, EC 3.1.3.71). Catalysed by 2-phosphosulfolactate phosphatase: Csac_0183.
  D-Glyceraldehyde <=> D-Glycerate. D-Glyceraldehyde + H2O + Oxidized ferredoxin <=> D-Glycerate + H+ + Reduced ferredoxin (R08571, EC 1.2.7.5). Catalysed by aldehyde:ferredoxin oxidoreductase: Csac_0969.
  L-Aspartate <=> 4-Phospho-L-aspartate. ATP + L-Aspartate <=> ADP + 4-Phospho-L-aspartate (R00480, EC 2.7.2.4). Catalysed by aspartate kinase: Csac_0991.
  4-Phospho-L-aspartate <=> L-Aspartate 4-semialdehyde. L-Aspartate 4-semialdehyde + Orthophosphate + NADP+ <=> 4-Phospho-L-aspartate + NADPH + H+ (R02291, EC 1.2.1.11). Catalysed by aspartate-semialdehyde dehydrogenase: Csac_1584.
  L-Xylulose 5-phosphate <=> L-Ribulose 5-phosphate. L-Ribulose 5-phosphate <=> L-Xylulose 5-phosphate (R03244, EC 5.1.3.22). Catalysed by L-ribulose-5-phosphate 3-epimerase: Csac_0598.
  L-Ribulose 5-phosphate <=> D-Xylulose 5-phosphate (R05850, EC 5.1.3.4). Catalysed by L-ribulose-5-phosphate 4-epimerase: Csac_0723.
  D-Galacturonate <=> D-Tagaturonate (R01983, EC 5.3.1.12). Catalysed by glucuronate isomerase: Csac_1949.
  D-Fructose 6-phosphate <=> D-Fructose 1,6-bisphosphate. ATP + D-Fructose 6-phosphate <=> ADP + D-Fructose 1,6-bisphosphate (R00756, EC 2.7.1.11). Catalysed by 6-phosphofructokinase 1: Csac_1830; ATP-dependent phosphofructokinase / diphosphate-dependent phosphofructokinase: Csac_2366.
  Sulfate <=> Adenylyl sulfate. ATP + Sulfate <=> Diphosphate + Adenylyl sulfate (R00529, EC 2.7.7.4). Catalysed by sulfate adenylyltransferase subunit 1: Csac_1643; sulfate adenylyltransferase subunit 2: Csac_1642.
  Sulfite <=> Hydrogen sulfide. Hydrogen sulfide + 3 NADP+ + 3 H2O <=> Sulfite + 3 NADPH + 3 H+ (R00858, EC 1.8.1.2). Catalysed by anaerobic sulfite reductase subunit C: Csac_1637.
  Adenylyl sulfate <=> Sulfite. AMP + Sulfite + FAD <=> Adenylyl sulfate + FADH2 (R08553, EC 1.8.99.2). Catalysed by adenylylsulfate reductase, subunit A: Csac_1640; adenylylsulfate reductase, subunit B: Csac_1641.
  Acetylene <=> Ethylene. Acetylene + Reduced ferredoxin + 2 H+ + ATP + H2O <=> Ethylene + Oxidized ferredoxin + ADP + Orthophosphate (R05496, EC 1.18.6.1). Catalysed by nitrogenase molybdenum-iron protein alpha chain: Csac_2463; nitrogenase iron protein NifH: Csac_2466; nitrogenase molybdenum-iron protein beta chain: Csac_2462.
  Glycolate <=> Glyoxylate. Glycolate + NAD+ <=> Glyoxylate + NADH + H+ (R00717, EC 1.1.1.26). Catalysed by glyoxylate reductase: Csac_0351.
  Pyruvate <=> Phosphoenolpyruvate. ATP + Pyruvate <=> ADP + Phosphoenolpyruvate (R00200, EC 2.7.1.40). Catalysed by pyruvate kinase: Csac_1831.
  Pyruvate <=> Acetyl-CoA. Pyruvate + CoA + NAD+ <=> Acetyl-CoA + CO2 + NADH + H+ (R00209, EC 1.2.1.104). Catalysed by dihydrolipoyl dehydrogenase: Csac_0873; pyruvate dehydrogenase E2 component (dihydrolipoyllysine-residue acetyltransferase): Csac_0872.
  Oxaloacetate <=> Phosphoenolpyruvate. GTP + Oxaloacetate <=> GDP + Phosphoenolpyruvate + CO2 (R00431, EC 4.1.1.32). Catalysed by phosphoenolpyruvate carboxykinase (GTP): Csac_0274.
  Oxaloacetate <=> Phosphoenolpyruvate. ITP + Oxaloacetate <=> IDP + Phosphoenolpyruvate + CO2 (R00726, EC 4.1.1.32). Catalysed by phosphoenolpyruvate carboxykinase (GTP): Csac_0274.
  2-Oxoglutarate <=> Succinyl-CoA. 2-Oxoglutarate + CoA + NAD+ <=> Succinyl-CoA + CO2 + NADH + H+ (R08549, EC 1.2.1.105). Catalysed by dihydrolipoyl dehydrogenase: Csac_0873.
  L-Glutamate <=> L-Glutamyl-tRNA(Glu). tRNA(Glu) + L-Glutamate + ATP <=> L-Glutamyl-tRNA(Glu) + Diphosphate + AMP (R05578, EC 6.1.1.17). Catalysed by glutamyl-tRNA synthetase: Csac_2186.
  L-Glutamyl-tRNA(Glu) <=> (S)-4-Amino-5-oxopentanoate. L-Glutamyl-tRNA(Glu) + NADPH + H+ <=> (S)-4-Amino-5-oxopentanoate + tRNA(Glu) + NADP+ (R04109, EC 1.2.1.70). Catalysed by glutamyl-tRNA reductase: Csac_1649.
  (S)-4-Amino-5-oxopentanoate <=> 5-Aminolevulinate. 5-Aminolevulinate <=> (S)-4-Amino-5-oxopentanoate (R02272, EC 5.4.3.8). Catalysed by glutamate-1-semialdehyde 2,1-aminomutase: Csac_1654.
  5-Aminolevulinate <=> Porphobilinogen. 2 5-Aminolevulinate <=> Porphobilinogen + 2 H2O (R00036, EC 4.2.1.24). Catalysed by porphobilinogen synthase: Csac_1653.
  Porphobilinogen <=> Hydroxymethylbilane. 4 Porphobilinogen + H2O <=> Hydroxymethylbilane + 4 Ammonia (R00084, EC 2.5.1.61). Catalysed by hydroxymethylbilane synthase: Csac_1651.
  Hydroxymethylbilane <=> Uroporphyrinogen III. Hydroxymethylbilane <=> Uroporphyrinogen III + H2O (R03165, EC 4.2.1.75). Catalysed by uroporphyrinogen III methyltransferase / synthase: Csac_1652.
  Uroporphyrinogen III <=> Precorrin 2. 2 S-Adenosyl-L-methionine + Uroporphyrinogen III <=> 2 S-Adenosyl-L-homocysteine + Precorrin 2 (R03194, EC 2.1.1.107). Catalysed by uroporphyrinogen III methyltransferase / synthase: Csac_1652.
  Isocitrate <=> 2-Oxoglutarate. Isocitrate + NAD+ <=> 2-Oxoglutarate + CO2 + NADH + H+ (R00709, EC 1.1.1.41). Catalysed by isocitrate dehydrogenase (NAD+): Csac_0751.
  3-Phospho-D-glycerate <=> 3-Phosphonooxypyruvate. 3-Phospho-D-glycerate + NAD+ <=> 3-Phosphonooxypyruvate + NADH + H+ (R01513, EC 1.1.1.95). Catalysed by D-3-phosphoglycerate dehydrogenase / 2-oxoglutarate reductase: Csac_1304.
  Glycerone phosphate <=> Methylglyoxal. Glycerone phosphate <=> Methylglyoxal + Orthophosphate (R01016, EC 4.2.3.3). Catalysed by methylglyoxal synthase: Csac_1874.
  D-Fructose 6-phosphate <=> D-Fructose 1,6-bisphosphate. Diphosphate + D-Fructose 6-phosphate <=> Orthophosphate + D-Fructose 1,6-bisphosphate (R00764, EC 2.7.1.90). Catalysed by ATP-dependent phosphofructokinase / diphosphate-dependent phosphofructokinase: Csac_2366.
  D-Ribose 5-phosphate <=> 5-Phospho-alpha-D-ribose 1-diphosphate. ATP + D-Ribose 5-phosphate <=> AMP + 5-Phospho-alpha-D-ribose 1-diphosphate (R01049, EC 2.7.6.1). Catalysed by ribose-phosphate pyrophosphokinase: Csac_1204.
  Glutaconyl-1-CoA <=> Crotonoyl-CoA. Glutaconyl-1-CoA <=> Crotonoyl-CoA + CO2 (R03028, EC 1.3.8.6, 7.2.4.5). Catalysed by carboxybiotin decarboxylase: Csac_2482; glutaconyl-CoA/methylmalonyl-CoA decarboxylase subunit gamma: Csac_1882, Csac_2483.
  L-Serine <=> O-Acetyl-L-serine. L-Serine + Acetyl-CoA <=> O-Acetyl-L-serine + CoA (R00586, EC 2.3.1.30). Catalysed by serine O-acetyltransferase: Csac_0707.
  Hydrogen sulfide + O-Acetyl-L-serine <=> Acetate + L-Cysteine. O-Acetyl-L-serine + Hydrogen sulfide <=> L-Cysteine + Acetate (R00897, EC 2.5.1.47). Catalysed by cysteine synthase: Csac_1736.
  L-Serine <=> 5,10-Methylenetetrahydromethanopterin. L-Serine + 5,6,7,8-Tetrahydromethanopterin <=> 5,10-Methylenetetrahydromethanopterin + Glycine + H2O (R09099, EC 2.1.2.1). Catalysed by glycine hydroxymethyltransferase: Csac_2061.
  2-Phospho-D-glycerate <=> 3-Phospho-D-glycerate (R01518, EC 5.4.2.12). Catalysed by 2,3-bisphosphoglycerate-independent phosphoglycerate mutase: Csac_0448, Csac_1951.
  alpha-D-Glucose 6-phosphate <=> beta-D-Fructose 6-phosphate (R02740, EC 5.3.1.9). Catalysed by glucose/mannose-6-phosphate isomerase: Csac_1187.
  Formate <=> CO2. Formate + NAD+ <=> H+ + CO2 + NADH (R00519, EC 1.17.1.9). Catalysed by formate dehydrogenase major subunit: Csac_0621.
  Formylmethanofuran <=> Formate. Formylmethanofuran + H2O <=> Formate + Methanofuran (R08060, EC 1.2.7.12). Catalysed by formylmethanofuran dehydrogenase subunit E: Csac_0177.
  2-Dehydro-3-deoxy-D-gluconate <=> (4S)-4,6-Dihydroxy-2,5-dioxohexanoate. 2-Dehydro-3-deoxy-D-gluconate + NAD+ <=> (4S)-4,6-Dihydroxy-2,5-dioxohexanoate + NADH + H+ (R01542, EC 1.1.1.127). Catalysed by 2-dehydro-3-deoxy-D-gluconate 5-dehydrogenase: Csac_0357, Csac_2718.
  L-Aspartate 4-semialdehyde <=> (2S,4S)-4-Hydroxy-2,3,4,5-tetrahydrodipicolinate. L-Aspartate 4-semialdehyde + Pyruvate <=> (2S,4S)-4-Hydroxy-2,3,4,5-tetrahydrodipicolinate + H2O (R10147, EC 4.3.3.7). Catalysed by 4-hydroxy-tetrahydrodipicolinate synthase: Csac_1583, Csac_2743.
  Urea <=> HCO3- + Ammonia. Urea + 2 H2O <=> HCO3- + 2 Ammonia (R13420, EC 3.5.1.5). Catalysed by urease subunit alpha: Csac_2467; urease subunit beta: Csac_2468; urease subunit gamma: Csac_2470.
  Ammonia <=> L-Glutamine. ATP + L-Glutamate + Ammonia <=> ADP + Orthophosphate + L-Glutamine (R00253, EC 6.3.1.2). Catalysed by glutamine synthetase: Csac_1211.
  3'-Phosphoadenylyl sulfate <=> Adenylyl sulfate. 3'-Phosphoadenylyl sulfate + H2O <=> Adenylyl sulfate + Orthophosphate (R00508, EC 3.1.3.7). Catalysed by bifunctional oligoribonuclease and PAP phosphatase NrnA: Csac_2068.
  Hydrogen sulfide <=> Sulfite. Sulfite + 3 NADH + 3 H+ <=> Hydrogen sulfide + 3 NAD+ + 3 H2O (R10146). Catalysed by anaerobic sulfite reductase subunit C: Csac_1637.
  Nitrogen <=> Ammonia. 16 ATP + Nitrogen + 8 Reduced ferredoxin + 8 H+ + 16 H2O <=> 16 Orthophosphate + 16 ADP + 8 Oxidized ferredoxin + 2 Ammonia + Hydrogen (R05185, EC 1.18.6.1). Catalysed by nitrogenase molybdenum-iron protein alpha chain: Csac_2463; nitrogenase iron protein NifH: Csac_2466; nitrogenase molybdenum-iron protein beta chain: Csac_2462.
  D-Glucose 1-phosphate <=> UDP-glucose. UTP + D-Glucose 1-phosphate <=> Diphosphate + UDP-glucose (R00289, EC 2.7.7.9). Catalysed by UTP--glucose-1-phosphate uridylyltransferase: Csac_1600.
  O-Phospho-L-serine <=> L-Serine. O-Phospho-L-serine + H2O <=> L-Serine + Orthophosphate (R00582, EC 3.1.3.3). Catalysed by phosphoserine phosphatase: Csac_1886.
  Ethanol <=> Acetaldehyde. Ethanol + NAD+ <=> Acetaldehyde + NADH + H+ (R00754, EC 1.1.1.1). Catalysed by alcohol dehydrogenase: Csac_0711; alcohol dehydrogenase, propanol-preferring: Csac_0395; alcohol dehydrogenase: Csac_0407.
  D-Fructose 1-phosphate <=> Glycerone phosphate. D-Fructose 1-phosphate <=> Glycerone phosphate + D-Glyceraldehyde (R02568, EC 4.1.2.13). Catalysed by fructose-bisphosphate aldolase, class II: Csac_0349, Csac_1189.
  beta-D-Glucose <=> beta-D-Glucose 6-phosphate. ATP + beta-D-Glucose <=> ADP + beta-D-Glucose 6-phosphate (R01600, EC 2.7.1.2). Catalysed by glucokinase: Csac_0778.
  alpha-D-Glucose <=> alpha-D-Glucose 6-phosphate. ATP + alpha-D-Glucose <=> ADP + alpha-D-Glucose 6-phosphate (R01786, EC 2.7.1.2). Catalysed by glucokinase: Csac_0778.
  myo-Inositol <=> 2,4,6/3,5-Pentahydroxycyclohexanone. myo-Inositol + NAD+ <=> 2,4,6/3,5-Pentahydroxycyclohexanone + NADH + H+ (R01183, EC 1.1.1.18). Catalysed by myo-inositol 2-dehydrogenase / D-chiro-inositol 1-dehydrogenase: Csac_2738.
  D-Glucuronate <=> D-Fructuronate (R01482, EC 5.3.1.12). Catalysed by glucuronate isomerase: Csac_1949.
  L-Homoserine <=> O-Phospho-L-homoserine. ATP + L-Homoserine <=> ADP + O-Phospho-L-homoserine (R01771, EC 2.7.1.39). Catalysed by homoserine kinase: Csac_0992.
  O-Phospho-L-homoserine <=> L-Threonine. O-Phospho-L-homoserine + H2O <=> L-Threonine + Orthophosphate (R01466, EC 4.2.3.1). Catalysed by threonine synthase: Csac_1221.
  L-Homoserine <=> L-Aspartate 4-semialdehyde. L-Homoserine + NAD+ <=> L-Aspartate 4-semialdehyde + NADH + H+ (R01773, EC 1.1.1.3). Catalysed by homoserine dehydrogenase: Csac_0993.
  L-Homoserine <=> L-Aspartate 4-semialdehyde. L-Homoserine + NADP+ <=> L-Aspartate 4-semialdehyde + NADPH + H+ (R01775, EC 1.1.1.3). Catalysed by homoserine dehydrogenase: Csac_0993.
  L-Homoserine <=> O-Succinyl-L-homoserine. Succinyl-CoA + L-Homoserine <=> CoA + O-Succinyl-L-homoserine (R01777, EC 2.3.1.46). Catalysed by homoserine O-acetyltransferase/O-succinyltransferase: Csac_1575.
  Digalacturonate <=> D-Galacturonate. Digalacturonate + H2O <=> 2 D-Galacturonate (R07413, EC 3.2.1.67). Catalysed by galacturan 1,4-alpha-galacturonidase: Csac_2748.
  L-Rhamnose <=> L-Rhamnulose (R02437, EC 5.3.1.14). Catalysed by L-rhamnose isomerase: Csac_0876.
  L-Rhamnulose <=> L-Rhamnulose 1-phosphate. ATP + L-Rhamnulose <=> ADP + L-Rhamnulose 1-phosphate (R03014, EC 2.7.1.5). Catalysed by rhamnulokinase: Csac_0989.
  (S)-Lactate <=> Pyruvate. (S)-Lactate + NAD+ <=> Pyruvate + NADH + H+ (R00703, EC 1.1.1.27). Catalysed by L-lactate dehydrogenase: Csac_1027.
  D-Mannonate <=> D-Fructuronate. D-Mannonate + NAD+ <=> D-Fructuronate + NADH + H+ (R02454, EC 1.1.1.57). Catalysed by fructuronate reductase: Csac_2688.
  N-Succinyl-LL-2,6-diaminoheptanedioate <=> LL-2,6-Diaminoheptanedioate. N-Succinyl-LL-2,6-diaminoheptanedioate + H2O <=> Succinate + LL-2,6-Diaminoheptanedioate (R02734, EC 3.5.1.18). Catalysed by succinyl-diaminopimelate desuccinylase: Csac_0454.
  LL-2,6-Diaminoheptanedioate <=> meso-2,6-Diaminoheptanedioate (R02735, EC 5.1.1.7). Catalysed by diaminopimelate epimerase: Csac_1315.
  meso-2,6-Diaminoheptanedioate <=> L-Lysine. meso-2,6-Diaminoheptanedioate <=> L-Lysine + CO2 (R00451, EC 4.1.1.20). Catalysed by diaminopimelate decarboxylase: Csac_0935.
  L-Fucose <=> L-Fuculose (R03163, EC 5.3.1.25, 5.3.1.3). Catalysed by L-fucose/D-arabinose isomerase: Csac_1339.
  L-Fuculose 1-phosphate <=> (S)-Lactaldehyde + Glycerone phosphate. L-Fuculose 1-phosphate <=> Glycerone phosphate + (S)-Lactaldehyde (R02262, EC 4.1.2.17). Catalysed by L-fuculose-phosphate aldolase: Csac_0425, Csac_0865.
  D-Fructose <=> D-Fructose 1-phosphate. Protein N(pi)-phospho-L-histidine + D-Fructose <=> Protein histidine + D-Fructose 1-phosphate (R03232, EC 2.7.1.202). Catalysed by fructose PTS system EIIBC or EIIC component: Csac_2439.
  D-Allose 6-phosphate <=> D-Allulose 6-phosphate (R09030, EC 5.3.1.6). Catalysed by ribose 5-phosphate isomerase B: Csac_1200.
  2,3,4,5-Tetrahydrodipicolinate <=> (2S,4S)-4-Hydroxy-2,3,4,5-tetrahydrodipicolinate. 2,3,4,5-Tetrahydrodipicolinate + NAD+ + H2O <=> (2S,4S)-4-Hydroxy-2,3,4,5-tetrahydrodipicolinate + NADH + H+ (R04198, EC 1.17.1.8). Catalysed by 4-hydroxy-tetrahydrodipicolinate reductase: Csac_1582.
  2,3,4,5-Tetrahydrodipicolinate <=> (2S,4S)-4-Hydroxy-2,3,4,5-tetrahydrodipicolinate. 2,3,4,5-Tetrahydrodipicolinate + NADP+ + H2O <=> (2S,4S)-4-Hydroxy-2,3,4,5-tetrahydrodipicolinate + NADPH + H+ (R04199, EC 1.17.1.8). Catalysed by 4-hydroxy-tetrahydrodipicolinate reductase: Csac_1582.
  N-Succinyl-LL-2,6-diaminoheptanedioate <=> N-Succinyl-2-L-amino-6-oxoheptanedioate. N-Succinyl-LL-2,6-diaminoheptanedioate + 2-Oxoglutarate <=> N-Succinyl-2-L-amino-6-oxoheptanedioate + L-Glutamate (R04475, EC 2.6.1.17). Catalysed by acetylornithine/N-succinyldiaminopimelate aminotransferase: Csac_2379.
  trans-3-Chloro-2-propene-1-ol <=> trans-3-Chloroallyl aldehyde. trans-3-Chloro-2-propene-1-ol + NAD+ <=> trans-3-Chloroallyl aldehyde + NADH + H+ (R05233, EC 1.1.1.1). Catalysed by alcohol dehydrogenase: Csac_0711; alcohol dehydrogenase, propanol-preferring: Csac_0395; alcohol dehydrogenase: Csac_0407.
  cis-3-Chloro-2-propene-1-ol <=> cis-3-Chloroallyl aldehyde. cis-3-Chloro-2-propene-1-ol + NAD+ <=> cis-3-Chloroallyl aldehyde + NADH + H+ (R05234, EC 1.1.1.1). Catalysed by alcohol dehydrogenase: Csac_0711; alcohol dehydrogenase, propanol-preferring: Csac_0395; alcohol dehydrogenase: Csac_0407.
  D-Mannonate <=> 2-Dehydro-3-deoxy-D-gluconate. D-Mannonate <=> 2-Dehydro-3-deoxy-D-gluconate + H2O (R05606, EC 4.2.1.8). Catalysed by mannonate dehydratase: Csac_2687.
  1-Hydroxymethylnaphthalene <=> 1-Naphthaldehyde. 1-Hydroxymethylnaphthalene + NAD+ <=> 1-Naphthaldehyde + NADH + H+ (R06917, EC 1.1.1.1). Catalysed by alcohol dehydrogenase: Csac_0711; alcohol dehydrogenase, propanol-preferring: Csac_0395; alcohol dehydrogenase: Csac_0407.
  (2-Naphthyl)methanol <=> 2-Naphthaldehyde. (2-Naphthyl)methanol + NAD+ <=> 2-Naphthaldehyde + NADH + H+ (R06927, EC 1.1.1.1). Catalysed by alcohol dehydrogenase: Csac_0711; alcohol dehydrogenase, propanol-preferring: Csac_0395; alcohol dehydrogenase: Csac_0407.
  2,4-Diamino-6-nitrotoluene <=> 2,4-Diamino-6-hydroxylaminotoluene (R08034, EC 1.2.7.1, 1.2.7.4). Catalysed by pyruvate ferredoxin oxidoreductase alpha subunit: Csac_1460, Csac_2248; pyruvate ferredoxin oxidoreductase beta subunit: Csac_1461; pyruvate ferredoxin oxidoreductase delta subunit: Csac_1459; pyruvate ferredoxin oxidoreductase gamma subunit: Csac_1458, Csac_2249; anaerobic carbon-monoxide dehydrogenase iron sulfur subunit: Csac_0401, Csac_0545, Csac_0579, Csac_0968; anaerobic carbon-monoxide dehydrogenase catalytic subunit: Csac_0400.
  1D-chiro-Inositol <=> 1-Keto-D-chiro-inositol. 1D-chiro-Inositol + NAD+ <=> 1-Keto-D-chiro-inositol + NADH + H+ (R09951, EC 1.1.1.369). Catalysed by myo-inositol 2-dehydrogenase / D-chiro-inositol 1-dehydrogenase: Csac_2738.

Other genes on the map:
  Csac_0356: 4-deoxy-L-threo-5-hexosulose-uronate ketol-isomerase [K01815; EC 5.3.1.17]
  Csac_2719: 4-deoxy-L-threo-5-hexosulose-uronate ketol-isomerase [K01815; EC 5.3.1.17]

Modules complete in this genome:
  Pentose phosphate pathway, non-oxidative phase, fructose-6P => ribose-5P (M00007)
  Phosphate acetyltransferase-acetate kinase pathway, acetyl-CoA => acetate (M00579)
  Nitrogen fixation, nitrogen => ammonia (M00175)

Related pathways:
  Glycolysis / Gluconeogenesis; Citrate cycle (TCA cycle); Pentose phosphate pathway; Fructose and mannose metabolism; Ascorbate and aldarate metabolism; Purine metabolism; Glycine, serine and threonine metabolism; Lysine biosynthesis; Tyrosine metabolism; Phenylalanine metabolism; Inositol phosphate metabolism; Pyruvate metabolism; Chloroalkane and chloroalkene degradation; Naphthalene degradation; Glyoxylate and dicarboxylate metabolism; Nitrotoluene degradation; Methane metabolism; Carbon fixation by Calvin cycle; Other carbon fixation pathways; Vitamin B6 metabolism; Nicotinate and nicotinamide metabolism; Nitrogen metabolism; Sulfur metabolism
